# Phenylalanine metabolism - Klebsiella sp. PCX
KEGG pathway klx00360
Organism: Klebsiella sp. PCX (Prokaryotes > Bacteria > Enterobacteria > Klebsiella)
Genes are placed on KEGG's reference pathway by orthology. The organism may not use every step.
Only part of this genome's gene assignments is listed here.
Class: Metabolism > Amino acid metabolism

Phenylacetate degradation, phenylaxetate => acetyl-CoA/succinyl-CoA (module M00878, partly present):
(1) Phenylacetic acid => Phenylacetyl-CoA. ATP + Phenylacetic acid + CoA <=> AMP + Diphosphate + Phenylacetyl-CoA (R02539, EC 6.2.1.30). Catalysed by phenylacetate-CoA ligase: paaF (GQR96_10825).
(2) Phenylacetyl-CoA => 2-(1,2-Epoxy-1,2-dihydrophenyl)acetyl-CoA. Phenylacetyl-CoA + Oxygen + NADPH + H+ <=> 2-(1,2-Epoxy-1,2-dihydrophenyl)acetyl-CoA + H2O + NADP+ (R09838, EC 1.14.13.149). Catalysed by ring-1,2-phenylacetyl-CoA epoxidase subunit PaaA: paaA (GQR96_10775); ring-1,2-phenylacetyl-CoA epoxidase subunit PaaB: paaB (GQR96_10780); ring-1,2-phenylacetyl-CoA epoxidase subunit PaaC: paaC (GQR96_10785); ring-1,2-phenylacetyl-CoA epoxidase subunit PaaD: paaJ (GQR96_10790); ring-1,2-phenylacetyl-CoA epoxidase subunit PaaE: paaK (GQR96_10795).
(3) 2-(1,2-Epoxy-1,2-dihydrophenyl)acetyl-CoA <=> 2-Oxepin-2(3H)-ylideneacetyl-CoA (R09837, EC 5.3.3.18). Catalysed by 2-(1,2-epoxy-1,2-dihydrophenyl)acetyl-CoA isomerase: paaG (GQR96_10805).
(4) 2-Oxepin-2(3H)-ylideneacetyl-CoA => 3-Oxo-5,6-dehydrosuberyl-CoA semialdehyde. 2-Oxepin-2(3H)-ylideneacetyl-CoA + H2O <=> 3-Oxo-5,6-dehydrosuberyl-CoA semialdehyde (R09836, EC 3.3.2.12). Catalysed by oxepin-CoA hydrolase / 3-oxo-5,6-dehydrosuberyl-CoA semialdehyde dehydrogenase: paaZ (GQR96_10770).
(5) 3-Oxo-5,6-dehydrosuberyl-CoA semialdehyde => 3-Oxo-5,6-dehydrosuberyl-CoA. 3-Oxo-5,6-dehydrosuberyl-CoA semialdehyde + NADP+ + H2O <=> 3-Oxo-5,6-dehydrosuberyl-CoA + NADPH + H+ (R09820, EC 1.2.1.91). Catalysed by oxepin-CoA hydrolase / 3-oxo-5,6-dehydrosuberyl-CoA semialdehyde dehydrogenase: paaZ.
(6) 3-Oxo-5,6-dehydrosuberyl-CoA => 5-Carboxy-2-pentenoyl-CoA. 3-Oxo-5,6-dehydrosuberyl-CoA + CoA <=> 5-Carboxy-2-pentenoyl-CoA + Acetyl-CoA (R09839, EC 2.3.1.223). Catalysed by 3-oxo-5,6-didehydrosuberyl-CoA/3-oxoadipyl-CoA thiolase: pcaF (GQR96_10820); 2-(1,2-epoxy-1,2-dihydrophenyl)acetyl-CoA isomerase: paaG.
(7) 5-Carboxy-2-pentenoyl-CoA => (3S)-3-Hydroxyadipyl-CoA. Reaction R06942.
(8) (3S)-3-Hydroxyadipyl-CoA => 3-Oxoadipyl-CoA. Reaction R06941.
(9) 3-Oxoadipyl-CoA => Succinyl-CoA. Succinyl-CoA + Acetyl-CoA <=> CoA + 3-Oxoadipyl-CoA (R00829, EC 2.3.1.174). Catalysed by 3-oxo-5,6-didehydrosuberyl-CoA/3-oxoadipyl-CoA thiolase: pcaF.

Further reactions:
* trans-2,3-Dihydroxycinnamate => 2-Hydroxy-6-ketononatrienedioate. trans-2,3-Dihydroxycinnamate + Oxygen <=> 2-Hydroxy-6-ketononatrienedioate (R06788, EC 1.13.11.16). Catalysed by 2,3-dihydroxyphenylpropionate 1,2-dioxygenase: mhpB (GQR96_14175).
* 2-Hydroxy-2,4-pentadienoate => 4-Hydroxy-2-oxopentanoate. 2-Hydroxy-2,4-pentadienoate + H2O <=> 4-Hydroxy-2-oxopentanoate (R02601, EC 4.2.1.80). Catalysed by 2-keto-4-pentenoate hydratase: mhpD (GQR96_14165).
* 4-Hydroxy-2-oxopentanoate => Acetaldehyde. Acetaldehyde + Pyruvate <=> 4-Hydroxy-2-oxopentanoate (R00750, EC 4.1.3.39). Catalysed by 4-hydroxy 2-oxovalerate aldolase: dmpG (GQR96_14155).
* 3-(2,3-Dihydroxyphenyl)propanoate => 2-Hydroxy-6-oxonona-2,4-diene-1,9-dioate. 3-(2,3-Dihydroxyphenyl)propanoate + Oxygen <=> 2-Hydroxy-6-oxonona-2,4-diene-1,9-dioate (R04376, EC 1.13.11.16). Catalysed by 2,3-dihydroxyphenylpropionate 1,2-dioxygenase: mhpB.
* Phenylacetyl-CoA => Phenylacetic acid. Phenylacetyl-CoA + H2O <=> Phenylacetic acid + CoA (R09840, EC 3.1.2.-). Catalysed by acyl-CoA thioesterase: paaI (GQR96_10815).
* Phenylpyruvate <=> L-Phenylalanine. L-Phenylalanine + 2-Oxoglutarate <=> Phenylpyruvate + L-Glutamate (R00694, EC 2.6.1.57, 2.6.1.9). Catalysed by histidinol-phosphate aminotransferase: hisC (GQR96_16315); aromatic-amino-acid transaminase: tyrB (GQR96_01430), GQR96_10560.
* L-Phenylalanine => N-Acetyl-L-phenylalanine. Acetyl-CoA + L-Phenylalanine <=> CoA + N-Acetyl-L-phenylalanine (R00693, EC 2.3.1.53). Catalysed by L-phenylalanine/L-methionine N-acetyltransferase: yhhY (GQR96_23130).
* L-Phenylalanine => 2-Phenylacetamide. L-Phenylalanine + Oxygen <=> 2-Phenylacetamide + CO2 (R00698, EC 1.11.1.21). Catalysed by catalase-peroxidase: katG (GQR96_12595).
* Phenethylamine <=> Phenylacetaldehyde. Phenethylamine + Oxygen + H2O <=> Phenylacetaldehyde + Ammonia + Hydrogen peroxide (R02613, EC 1.4.3.21). Catalysed by primary-amine oxidase: tynA (GQR96_10765).

Modules complete in this genome:
* Trans-cinnamate degradation, trans-cinnamate => acetyl-CoA (M00545)
